Cardiolipin Biosynthesis CL(14:1(11Z)/16:1(11Z)/18:0/20:0) (PW010100)

Organism: Saccharomyces cerevisiae S288C
Source: YMDB

Reactions of these enzymes among the pathway's metabolites:
1. PA(14:1(11Z)/16:1(11Z)) + Hydrogen Ion + Cytidine triphosphate => Pyrophosphate + CDP-DG(14:1(11Z)/16:1(11Z)); enzyme: Phosphatidate cytidylyltransferase (CDS1), Phosphatidate cytidylyltransferase, mitochondrial (TAM41)
2. CDP-DG(14:1(11Z)/16:1(11Z)) + Glycerol 3-phosphate => PGP(14:1(11Z)/16:1(11Z)) + Hydrogen Ion + Cytidine monophosphate; enzyme: CDP-diacylglycerol--glycerol-3-phosphate 3-phosphatidyltransferase (PGS1)
3. PGP(14:1(11Z)/16:1(11Z)) + Water => Phosphate + PG(14:1(11Z)/16:1(11Z)); enzyme: Phosphatidylglycerophosphatase GEP4, mitochondrial (GEP4)
4. PG(14:1(11Z)/16:1(11Z)) + CDP-DG(18:0/20:0) => Cytidine monophosphate + Hydrogen Ion + CL(14:1(11Z)/16:1(11Z)/18:0/20:0); enzyme: Cardiolipin synthase (CRD1)
5. CL(14:1(11Z)/16:1(11Z)/18:0/20:0) => 1-MLCL(0:0/16:0/16:0/16:0); enzyme: Cld1p (N1P9W4)
6. 2-MLCL(16:0/16:0/16:0/0:0) => CL(14:1(11Z)/16:1(11Z)/18:0/20:0); enzyme: Taz1p (N1NWI7)

Proteins:
Probable 1-acyl-sn-glycerol-3-phosphate acyltransferase (SLC1, YDL052C, P33333); Glycerol-3-phosphate O-acyltransferase 1 (GPT1, YBL011W, P32784); Glycerol-3-phosphate O-acyltransferase 2 (GPT2, YKR067W, P36148); Lysophospholipid acyltransferase (ALE1, YOR175C, Q08548); CDP-diacylglycerol--glycerol-3-phosphate 3-phosphatidyltransferase (PGS1, YCL004W, P25578); Phosphatidate cytidylyltransferase (CDS1, YBR029C, P38221); Cardiolipin synthase (CRD1, YDL142C, Q07560); Lipase 5 (TGL5, YOR081C, Q12043); Lipase 4 (TGL4, YKR089C, P36165); Phosphatidylglycerophosphatase GEP4, mitochondrial (GEP4, YHR100C, P38812); Taz1p (N1NWI7); Cld1p (N1P9W4); Mitochondrial distribution and morphology protein 35 (MDM35, YKL053C-A, O60200); Mitochondrial distribution and morphology protein 10 (MDM10, YAL010C, P18409); Maintenance of mitochondrial morphology protein 1 (MMM1, YLL006W, P41800); Mitochondrial distribution and morphology protein 34 (MDM34, YGL219C, P53083); Phosphatidate cytidylyltransferase, mitochondrial (TAM41, YGR046W, P53230); Protein UPS1, mitochondrial (UPS1, YLR193C, Q05776); Lysophosphatidic acid:oleoyl-CoA acyltransferase 1 (LOA1, YPR139C, Q06508); Mitochondrial distribution and morphology protein 12 (MDM12, YOL009C, Q92328)

Metabolites:
Coenzyme A; Glycerol 3-phosphate; Pyrophosphate; LPA(16:0/0:0); Cytidine triphosphate; Palmityl-CoA; Dihydroxyacetone phosphate; Cytidine monophosphate; NADPH; NADP; hexadec-2-enoyl-CoA; palmitoyl-CoA; hydron; water; phosphate; PA(16:0/16:1(9Z)); CL(14:1(11Z)/16:1(11Z)/18:0/20:0); 1-MLCL(0:0/16:0/16:0/16:0); 2-MLCL(16:0/16:0/16:0/0:0); CDP-DG(14:1(11Z)/16:1(11Z)); CDP-DG(18:0/20:0); PA(14:1(11Z)/16:1(11Z)); PGP(14:1(11Z)/16:1(11Z)); PG(14:1(11Z)/16:1(11Z)); Glycerone phosphate